filtered-Reactions.tbl (DriesClose/Validation-PaRMMoSaHN): L-threonine degradation V
Organism: an organism or community that the file does not name
5 reactions and 3 genes.

- L-Serine → Pyruvate + NH3 in the cytosol. L-serine ammonia-lyase (EC 4.3.1.17, 4.2.1.13), encoded by HFBJIN_22905 and HFBJIN_22910.
- L-Threonine → NH3 + 2-Oxobutyrate in the cytosol. L-threonine ammonia-lyase (2-oxobutanoate-forming) (EC 4.3.1.19, 4.2.1.16), encoded by HFBJIN_08455.
- NAD + CoA + 3-Methyl-2-oxobutanoate → CO2 + NADH + Isobutyryl-CoA in the cytosol. 3-methyl-2-oxobutanoate:NAD+ oxidoreductase (CoA-mehtylpropanoylating) (EC 1.2.1.25), no gene assigned.
- NAD + CoA + 4MOP → CO2 + NADH + Isovaleryl-CoA in the cytosol. 4-methyl-2-oxopentanoate:NAD+ oxidoreductase (CoA-mehtylpropanoylating) (EC 1.2.1.25), no gene assigned.
- NAD + CoA + 3MOP → CO2 + NADH + 2-Methylbutyryl-CoA in the cytosol. (S)-3-methyl-2-oxopentanoate:NAD+ 2-oxidoreductase (CoA-methylbutanoylating) (EC 1.2.1.25), no gene assigned.